One subsystem of Pseudomonas aeruginosa PAO1 SEED model (ModelSEED/ProjectNotebooks), a genome-scale metabolic model of Pseudomonas aeruginosa PAO1: 19 reactions and 17 genes.

- Dihydroneopterin <-> Glycolaldehyde + 6-hydroxymethyl dihydropterin in the cytosol. 2-Amino-4-hydroxy-6-(D-erythro-1,2,3-trihydroxypropyl)-7,8- (EC 4.1.2.25), encoded by peg.583.
- ATP + 6-hydroxymethyl dihydropterin <-> AMP + 2-Amino-4-hydroxy-6-hydroxymethyl-7-8-dihydropteridinediphosphate in the cytosol. ATP:2-amino-4-hydroxy-6-hydroxymethyl-7,8-dihydropteridine (EC 2.7.6.3), encoded by peg.4726 or peg.584.
- ABEE + 2-Amino-4-hydroxy-6-hydroxymethyl-7-8-dihydropteridinediphosphate -> PPi + Dihydropteroate in the cytosol. 2-Amino-4-hydroxy-6-hydroxymethyl-7,8-dihydropteridine- (EC 2.5.1.15), encoded by peg.4748.
- ABEE + 6-hydroxymethyl dihydropterin <-> H2O + Dihydropteroate in the cytosol. 2-Amino-4-hydroxy-6-hydroxymethyl-7,8-dihydropteridine:4- (EC 2.5.1.15), encoded by peg.4748.
- ATP + L-Glutamate + Dihydropteroate -> ADP + Phosphate + H+ + Dihydrofolate in the cytosol. 7,8-dihydropteroate:L-glutamate ligase (ADP-forming) (EC 6.3.2.12), encoded by peg.3111.
- NADP + Tetrahydrofolate <-> NADPH + H+ + Dihydrofolate in the cytosol. 5,6,7,8-Tetrahydrofolate:NADP+ oxidoreductase (EC 1.5.1.3), encoded by peg.3437 or peg.351.
- NADP + Dihydrofolate <-> NADPH + H+ + Folate in the cytosol. Dihydrofolate:NADP+ oxidoreductase (EC 1.5.1.3), encoded by peg.3437 or peg.351.
- H2O + dGTP -> PPi + dGMP in the cytosol. 2'-Deoxyguanosine 5'-triphosphate pyrophosphohydrolase (EC 3.6.1.19), encoded by peg.936.
- H2O + Glycine + 5-10-Methylenetetrahydrofolate <-> L-Serine + Tetrahydrofolate in the cytosol. 5,10-Methylenetetrahydrofolate:glycine hydroxymethyltransferase (EC 2.1.2.1), encoded by peg.2444 or peg.4602 or peg.5412.
- ATP + L-Glutamate + Tetrahydrofolate -> ADP + Phosphate + H+ + THF-L-glutamate in the cytosol. Tetrahydrofolate:L-glutamate gamma-ligase (ADP-forming) (EC 6.3.2.17), encoded by peg.3111.
- H2O + XTP -> PPi + XMP in the cytosol. XTP pyrophosphohydrolase (EC 3.6.1.19), encoded by peg.936.
- NADP + 5-10-Methylenetetrahydrofolate <-> NADPH + 5-10-Methenyltetrahydrofolate in the cytosol. 5,10-methylenetetrahydrofolate:NADP+ oxidoreductase (EC 1.5.1.5), encoded by peg.1797.
- L-Glutamine + Chorismate <-> L-Glutamate + ADC in the cytosol. chorismate:L-glutamine aminotransferase (EC 2.6.1.85), encoded by peg.1003 or peg.1759 or peg.650.
- ADC -> Pyruvate + H+ + ABEE in the cytosol. 4-amino-4-deoxychorismate pyruvate-lyase (EC 4.1.3.38), encoded by peg.2964.
- H2O + dITP -> PPi + dIMP in the cytosol. 2'-Deoxyinosine-5'-triphosphate pyrophosphohydrolase (EC 3.6.1.19), encoded by peg.936.
- H2O + UTP -> PPi + UMP in the cytosol. Uridine triphosphate pyrophosphohydrolase (EC 3.6.1.8), encoded by peg.936.
- H2O + dUTP -> PPi + dUMP in the cytosol. dUTP nucleotidohydrolase (EC 3.6.1.19), encoded by peg.5318 or peg.936.
- H2O + GTP -> PPi + GMP in the cytosol. Guanosine 5'-triphosphate pyrophosphohydrolase (EC 3.6.1.8), encoded by peg.936.
- H2O + ITP -> PPi + IMP in the cytosol. Inosine 5'-triphosphate pyrophosphohydrolase (EC 3.6.1.8), encoded by peg.936.

Genes: peg.4748, peg.2964, peg.583, peg.936, peg.2444, peg.4602, peg.5412, peg.1797, peg.3111, peg.4726, peg.584, peg.1003, peg.1759, peg.650, peg.5318, peg.3437, peg.351

Subsystem: Folate Biosynthesis